Citrate cycle (TCA cycle) in Pseudomonas aeruginosa M18
Subsystem of Path2Models BMID000000142441, a genome-scale metabolic model of Pseudomonas aeruginosa M18. It holds 25 reactions and 40 genes.
The model assigns no subsystems; reactions are grouped by the KEGG pathway of their KEGG reaction, so a group may be only a fragment of its pathway. Arrows are two-way because the pipeline did not curate directions.

- H(+) + oxalatosuccinate(3-) ⇌ CO(2) + 2-oxoglutarate in the intracellular. oxalosuccinate carboxy-lyase (2-oxoglutarate-forming) (EC 1.1.1.41, 1.1.1.42, 4.1.1.-), encoded by PAM18_2351 or PAM18_2352.
- 2 H(+) + 2-oxoglutarate + Thiamine diphosphate ⇌ CO(2) + 3-Carboxy-1-hydroxypropyl-ThPP in the intracellular. R00621 (EC 1.2.4.2), encoded by PAM18_3462 or PAM18_2790 or PAM18_3460 or PAM18_3461 or PAM18_4940.
- [Dihydrolipoyllysine-residue succinyltransferase] S-succinyldihydrolipoyllysine + Thiamine diphosphate ⇌ 3-Carboxy-1-hydroxypropyl-ThPP + Enzyme N6-(lipoyl)lysine in the intracellular. R03316 (EC 1.2.4.2), encoded by PAM18_3462 or PAM18_2790 or PAM18_3460 or PAM18_3461 or PAM18_4940.
- H(+) + [Dihydrolipoyllysine-residue acetyltransferase] S-acetyldihydrolipoyllysine + Thiamine diphosphate ⇌ 2-Hydroxyethyl-ThPP + Enzyme N6-(lipoyl)lysine in the intracellular. R03270 (EC 1.2.4.1), encoded by PAM18_0786 or PAM18_0787 or PAM18_1548 or PAM18_1549 or PAM18_5129 or PAM18_0785 or PAM18_1550 or PAM18_2790 or PAM18_3460 or PAM18_4940 or PAM18_5130.
- H(+) + H(+) + pyruvate + Thiamine diphosphate ⇌ CO(2) + 2-Hydroxyethyl-ThPP in the intracellular. pyruvate:thiamin diphosphate acetaldehydetransferase (decarboxylating) (EC 1.2.4.1, 2.2.1.6, 4.1.1.1), encoded by PAM18_0786 or PAM18_0787 or PAM18_1548 or PAM18_1549 or PAM18_5129 or PAM18_0757 or PAM18_3009 or PAM18_3714 or PAM18_4802 or PAM18_4803 or PAM18_0785 or PAM18_1550 or PAM18_2790 or PAM18_3460 or PAM18_4940 or PAM18_5130.
- CO(2) + ADP + phosphoenolpyruvate ⇌ ATP + oxaloacetate in the intracellular. ATP:oxaloacetate carboxy-lyase (transphosphorylating;phosphoenolpyruvate-forming) (EC 4.1.1.49), encoded by PAM18_5311 or PAM18_1259.
- H2O + acetyl-CoA(4-) + oxaloacetate ⇌ H(+) + CoA + citrate in the intracellular. acetyl-CoA:oxaloacetate C-acetyltransferase (thioester-hydrolysing) (EC 2.3.3.1, 2.3.3.3, 4.1.3.7), encoded by PAM18_3467 or PAM18_4156.
- H2O + cis-aconitate(3-) ⇌ citrate in the intracellular. citrate hydro-lyase (cis-aconitate-forming) (EC 4.2.1.3, 4.2.1.4), encoded by PAM18_3259 or PAM18_3486 or PAM18_4243.
- CoA + citrate + ATP ⇌ acetyl-CoA(4-) + oxaloacetate + ADP + phosphate in the intracellular. acetyl-CoA:oxaloacetate C-acetyltransferase [(pro-S)-carboxymethyl-forming, ADP-phosphorylating] (EC 2.3.3.8, 4.1.3.6), encoded by PAM18_3467 or PAM18_4156.
- dihydrolipoylprotein + acetyl-CoA(4-) ⇌ CoA + [Dihydrolipoyllysine-residue acetyltransferase] S-acetyldihydrolipoyllysine in the intracellular. acetyl-CoA:enzyme N6-(dihydrolipoyl)lysine S-acetyltransferase (EC 2.3.1.12), encoded by PAM18_0785 or PAM18_1550 or PAM18_5130 or PAM18_0786 or PAM18_0787 or PAM18_1548 or PAM18_1549 or PAM18_2790 or PAM18_3460 or PAM18_4940 or PAM18_5129.
- H(+) + CO(2) + reduced ferredoxin + acetyl-CoA(4-) ⇌ CoA + oxidized ferredoxin + pyruvate in the intracellular. pyruvate:ferredoxin 2-oxidoreductase (CoA-acetylating) (EC 1.2.7.-, 1.2.7.1), encoded by PAM18_0785 or PAM18_0786 or PAM18_0787 or PAM18_1548 or PAM18_1549 or PAM18_1550 or PAM18_2790 or PAM18_3460 or PAM18_4940 or PAM18_5129 or PAM18_5130.
- 2 H(+) + CO(2) + 2 reduced ferredoxin + succinyl-CoA(5-) ⇌ CoA + 2 oxidized ferredoxin + 2-oxoglutarate in the intracellular. 2-oxoglutarate:ferredoxin oxidoreductase (decarboxylating) (EC 1.2.7.3), encoded by PAM18_2790 or PAM18_3460 or PAM18_3461 or PAM18_3462 or PAM18_4940.
- NAD(+) + isocitrate(3-) ⇌ NADH(2-) + CO(2) + 2-oxoglutarate in the intracellular. Isocitrate:NAD+ oxidoreductase (decarboxylating) (EC 1.1.1.286, 1.1.1.41), encoded by PAM18_2351 or PAM18_2352.
- H(+) + oxaloacetate + GTP ⇌ CO(2) + GDP(2-) + phosphoenolpyruvate in the intracellular. GTP:oxaloacetate carboxy-lyase (adding GTP;phosphoenolpyruvate-forming) (EC 4.1.1.32), encoded by PAM18_1259 or PAM18_5311.
- H(+) + CO(2) + phosphoenolpyruvate + IDP ⇌ ITP(3-) + oxaloacetate in the intracellular. ITP:oxaloacetate carboxy-lyase (adding ITP; phosphoenolpyruvate-forming) (EC 4.1.1.32, 4.1.1.49), encoded by PAM18_1259 or PAM18_5311.
- H(+) + phosphate + IDP + succinyl-CoA(5-) ⇌ CoA + succinate(2-) + ITP(3-) in the intracellular. Succinate:CoA ligase (IDP-forming) (EC 6.2.1.4), encoded by PAM18_3458 or PAM18_3459.
- ADP + phosphate + succinyl-CoA(5-) ⇌ CoA + succinate(2-) + ATP in the intracellular. Succinate:CoA ligase (ADP-forming) (EC 6.2.1.4, 6.2.1.5), encoded by PAM18_3458 or PAM18_3459.
- H(+) + CoA + succinate(2-) + GTP ⇌ GDP(2-) + phosphate + succinyl-CoA(5-) in the intracellular. Succinate:CoA ligase (GDP-forming) (EC 6.2.1.4), encoded by PAM18_3458 or PAM18_3459.
- dihydrolipoylprotein + succinyl-CoA(5-) ⇌ CoA + [Dihydrolipoyllysine-residue succinyltransferase] S-succinyldihydrolipoyllysine in the intracellular. succinyl-CoA:enzyme N6-(dihydrolipoyl)lysine S-succinyltransferase (EC 2.3.1.61), encoded by PAM18_3461 or PAM18_2790 or PAM18_3460 or PAM18_3462 or PAM18_4940.
- succinate(2-) + Ubiquinone ⇌ Ubiquinol + fumarate(2-) in the intracellular. Succinate:ubiquinone oxidoreductase (EC 1.3.5.1), encoded by PAM18_3463 or PAM18_3464 or PAM18_3465 or PAM18_3466.
- H2O + fumarate(2-) ⇌ (S)-malate in the intracellular. (S)-malate hydro-lyase (fumarate-forming) (EC 4.2.1.2), encoded by PAM18_4186 or PAM18_4423 or PAM18_4561.
- pyruvate + ATP + bicarbonate ⇌ H(+) + oxaloacetate + ADP + phosphate in the intracellular. Pyruvate:carbon-dioxide ligase (ADP-forming) (EC 6.4.1.1), encoded by PAM18_5555.
- H(+) + NADH(2-) + Enzyme N6-(lipoyl)lysine ⇌ dihydrolipoylprotein + NAD(+) in the intracellular. enzyme N6-(dihydrolipoyl)lysine:NAD+ oxidoreductase (EC 1.8.1.4), encoded by PAM18_2790 or PAM18_3460 or PAM18_4940 or PAM18_3461 or PAM18_3462 or PAM18_2791 or PAM18_2792 or PAM18_2793 or PAM18_0785 or PAM18_0786 or PAM18_0787 or PAM18_1548 or PAM18_1549 or PAM18_1550 or PAM18_5129 or PAM18_5130.
- H(+) + oxalatosuccinate(3-) + NADPH ⇌ NADP(+) + isocitrate(3-) in the intracellular. Isocitrate:NADP+ oxidoreductase (EC 1.1.1.42), encoded by PAM18_2351 or PAM18_2352.
- H2O + cis-aconitate(3-) ⇌ isocitrate(3-) in the intracellular. isocitrate hydro-lyase (cis-aconitate-forming) (EC 4.2.1.3), encoded by PAM18_3259 or PAM18_3486 or PAM18_4243.